Transport, periplasmatic in Escherichia coli H30 (part 1 of 5)
Subsystem of AGORA2 Escherichia coli H30, a genome-scale metabolic model of Escherichia coli H30, version 2.01. It holds 1140 reactions.

1. 1,5-Diaminopentane diffusion extracellular to periplasm
   1,5-Diaminopentane [extracellular space] <-> 1,5-Diaminopentane [periplasm]

2. Lysine/Cadaverine antiporter, periplasmatic
   1,5-Diaminopentane [cytosol] + proton [periplasm] + L-lysine [periplasm] <-> 1,5-Diaminopentane [periplasm] + proton [cytosol] + L-lysine [cytosol]

3. L-lysine reversible transport via proton symport, periplasmatic
   proton [periplasm] + L-lysine [periplasm] <-> proton [cytosol] + L-lysine [cytosol]

4. L-lysine transport out via proton antiport (cytoplasm to extracellular), periplasmatic
   proton [periplasm] + L-lysine [cytosol] -> proton [cytosol] + L-lysine [periplasm]

5. L-lysine diffusion extracellular to periplasm
   L-lysine [extracellular space] <-> L-lysine [periplasm]

6. 1,5-Diaminopentane (cadaverine) export, periplasmatic
   1,5-Diaminopentane [cytosol] -> 1,5-Diaminopentane [periplasm]

7. 1-hydroxy S-ibuprofen-glucuronide diffusion extracellular to periplasm
   1-hydroxy S-ibuprofen-glucuronide [extracellular space] <-> 1-hydroxy S-ibuprofen-glucuronide [periplasm]

8. Glucuronate transport in via proton symport (in),1-hydroxy S-ibuprofen-glucuronide, periplasmatic
   1-hydroxy S-ibuprofen-glucuronide [periplasm] + proton [periplasm] -> 1-hydroxy S-ibuprofen-glucuronide [cytosol] + proton [cytosol]

9. beta-glucuronidase reaction product export,1-hydroxy S-ibuprofen, periplasmatic
   1-hydroxy S-ibuprofen [cytosol] -> 1-hydroxy S-ibuprofen [periplasm]

10. 1-hydroxy S-ibuprofen diffusion extracellular to periplasm
   1-hydroxy S-ibuprofen [extracellular space] <-> 1-hydroxy S-ibuprofen [periplasm]

11. 1-OH-midazolam-glucuronide diffusion extracellular to periplasm
   1-OH-midazolam-glucuronide [extracellular space] <-> 1-OH-midazolam-glucuronide [periplasm]

12. Glucuronate transport in via proton symport 1-OH-midazolam-glucuronide, periplasmatic
   1-OH-midazolam-glucuronide [periplasm] + proton [periplasm] -> 1-OH-midazolam-glucuronide [cytosol] + proton [cytosol]

13. beta-glucuronidase reaction product export 1-OH-midazolam, periplasmatic
   1-OH-midazolam [cytosol] -> 1-OH-midazolam [periplasm]

14. 1-OH-midazolam diffusion extracellular to periplasm
   1-OH-midazolam [extracellular space] <-> 1-OH-midazolam [periplasm]

15. 2-Dehydro-3-deoxy-D-gluconate diffusion extracellular to periplasm
   2-Dehydro-3-deoxy-D-gluconate [extracellular space] <-> 2-Dehydro-3-deoxy-D-gluconate [periplasm]

16. 2-dehydro-3-deoxy-D-gluconate transport via proton symport, reversible, periplasmatic
   2-Dehydro-3-deoxy-D-gluconate [periplasm] + proton [periplasm] <-> 2-Dehydro-3-deoxy-D-gluconate [cytosol] + proton [cytosol]

17. 2-Demethylmenaquinone 8 diffusion extracellular to periplasm
   2-Demethylmenaquinone 8 [extracellular space] <-> 2-Demethylmenaquinone 8 [periplasm]

18. 2-Demethylmenaquinone 8 uptake via ABC transporter, periplasmatic
   2-Demethylmenaquinone 8 [periplasm] + ATP [cytosol] + Water [cytosol] -> 2-Demethylmenaquinone 8 [cytosol] + ADP [cytosol] + proton [cytosol] + hydrogenphosphate [cytosol]

19. 2-hydroxy-atorvastatin-acyl-glucuronide diffusion extracellular to periplasm
   2-hydroxy-atorvastatin-acyl-glucuronide [extracellular space] <-> 2-hydroxy-atorvastatin-acyl-glucuronide [periplasm]

20. Glucuronate transport in via proton symport 2-hydroxy-atorvastatin-acyl-glucuronide, periplasmatic
   2-hydroxy-atorvastatin-acyl-glucuronide [periplasm] + proton [periplasm] -> 2-hydroxy-atorvastatin-acyl-glucuronide [cytosol] + proton [cytosol]

21. beta-glucuronidase reaction product export 2-hydroxy-atorvastatin-acid / ortho-hydroxy-atorvastatin acid, periplasmatic
   2-hydroxy-atorvastatin-acid / ortho-hydroxy-atorvastatin acid [cytosol] -> 2-hydroxy-atorvastatin-acid / ortho-hydroxy-atorvastatin acid [periplasm]

22. 2-hydroxy-atorvastatin-acid / ortho-hydroxy-atorvastatin acid diffusion extracellular to periplasm
   2-hydroxy-atorvastatin-acid / ortho-hydroxy-atorvastatin acid [extracellular space] <-> 2-hydroxy-atorvastatin-acid / ortho-hydroxy-atorvastatin acid [periplasm]

23. 2-hydroxy-atorvastatin-lactone-glucuronide diffusion extracellular to periplasm
   2-hydroxy-atorvastatin-lactone-glucuronide [extracellular space] <-> 2-hydroxy-atorvastatin-lactone-glucuronide [periplasm]

24. Glucuronate transport in via proton symport 2-hydroxy-atorvastatin-lactone-glucuronide, periplasmatic
   2-hydroxy-atorvastatin-lactone-glucuronide [periplasm] + proton [periplasm] -> 2-hydroxy-atorvastatin-lactone-glucuronide [cytosol] + proton [cytosol]

25. beta-glucuronidase reaction product export 2-hydroxy-atorvastatin-lactone / ortho-hydroxy-atorvastatin lactone, periplasmatic
   2-hydroxy-atorvastatin-lactone / ortho-hydroxy-atorvastatin lactone [cytosol] -> 2-hydroxy-atorvastatin-lactone / ortho-hydroxy-atorvastatin lactone [periplasm]

26. 2-hydroxy-atorvastatin-lactone / ortho-hydroxy-atorvastatin lactone diffusion extracellular to periplasm
   2-hydroxy-atorvastatin-lactone / ortho-hydroxy-atorvastatin lactone [extracellular space] <-> 2-hydroxy-atorvastatin-lactone / ortho-hydroxy-atorvastatin lactone [periplasm]

27. 2-hydroxy S-ibuprofen-glucuronide diffusion extracellular to periplasm
   2-hydroxy S-ibuprofen-glucuronide [extracellular space] <-> 2-hydroxy S-ibuprofen-glucuronide [periplasm]

28. Glucuronate transport in via proton symport (in),2-hydroxy S-ibuprofen-glucuronide, periplasmatic
   2-hydroxy S-ibuprofen-glucuronide [periplasm] + proton [periplasm] -> 2-hydroxy S-ibuprofen-glucuronide [cytosol] + proton [cytosol]

29. beta-glucuronidase reaction product export,2-hydroxy-S-ibuprofen, periplasmatic
   2-hydroxy-S-ibuprofen [cytosol] -> 2-hydroxy-S-ibuprofen [periplasm]

30. 2-hydroxy-S-ibuprofen diffusion extracellular to periplasm
   2-hydroxy-S-ibuprofen [extracellular space] <-> 2-hydroxy-S-ibuprofen [periplasm]

31. 2-Oxobutanoate diffusion extracellular to periplasm
   2-Oxobutanoate [extracellular space] <-> 2-Oxobutanoate [periplasm]

32. 2-Oxobutanoate transport via proton symport, reversible, periplasmatic
   2-Oxobutanoate [periplasm] + proton [periplasm] <-> 2-Oxobutanoate [cytosol] + proton [cytosol]

33. 2-Hydroxy Carbamazepine Glucuronide diffusion extracellular to periplasm
   2-Hydroxy Carbamazepine Glucuronide [extracellular space] <-> 2-Hydroxy Carbamazepine Glucuronide [periplasm]

34. Glucuronate transport in via proton symport 2-Hydroxy Carbamazepine Glucuronide, periplasmatic
   2-Hydroxy Carbamazepine Glucuronide [periplasm] + proton [periplasm] -> 2-Hydroxy Carbamazepine Glucuronide [cytosol] + proton [cytosol]

35. beta-glucuronidase reaction product export 2-Hydroxycarbamazepine, periplasmatic
   2-Hydroxycarbamazepine [cytosol] -> 2-Hydroxycarbamazepine [periplasm]

36. 2-Hydroxycarbamazepine diffusion extracellular to periplasm
   2-Hydroxycarbamazepine [extracellular space] <-> 2-Hydroxycarbamazepine [periplasm]

37. 2-Hydroxymetronidazole Glucuronide diffusion extracellular to periplasm
   2-Hydroxymetronidazole Glucuronide [extracellular space] <-> 2-Hydroxymetronidazole Glucuronide [periplasm]

38. Glucuronate transport in via proton symport 2-Hydroxymetronidazole Glucuronide, periplasmatic
   2-Hydroxymetronidazole Glucuronide [periplasm] + proton [periplasm] -> 2-Hydroxymetronidazole Glucuronide [cytosol] + proton [cytosol]

39. beta-glucuronidase reaction product export 2-Hydroxymetronidazole, periplasmatic
   2-Hydroxymetronidazole [cytosol] -> 2-Hydroxymetronidazole [periplasm]

40. 2-Hydroxymetronidazole diffusion extracellular to periplasm
   2-Hydroxymetronidazole [extracellular space] <-> 2-Hydroxymetronidazole [periplasm]

41. L-dopa diffusion extracellular to periplasm
   L-dopa [extracellular space] <-> L-dopa [periplasm]

42. L-Dopa/Dopamine antiport, periplasmatic
   L-dopa [periplasm] + Dopamine [cytosol] <-> L-dopa [cytosol] + Dopamine [periplasm]

43. Dopamine diffusion extracellular to periplasm
   Dopamine [extracellular space] <-> Dopamine [periplasm]

44. 3-hydroxy S-ibuprofen-glucuronide diffusion extracellular to periplasm
   3-hydroxy S-ibuprofen-glucuronide [extracellular space] <-> 3-hydroxy S-ibuprofen-glucuronide [periplasm]

45. Glucuronate transport in via proton symport (in),3-hydroxy S-ibuprofen-glucuronide, periplasmatic
   3-hydroxy S-ibuprofen-glucuronide [periplasm] + proton [periplasm] -> 3-hydroxy S-ibuprofen-glucuronide [cytosol] + proton [cytosol]

46. beta-glucuronidase reaction product export,3-hydroxy S-ibuprofen, periplasmatic
   3-hydroxy S-ibuprofen [cytosol] -> 3-hydroxy S-ibuprofen [periplasm]

47. 3-hydroxy S-ibuprofen diffusion extracellular to periplasm
   3-hydroxy S-ibuprofen [extracellular space] <-> 3-hydroxy S-ibuprofen [periplasm]

48. beta-glucuronidase reaction product export 3-methoxy-acetaminophen, periplasmatic
   3-methoxy-acetaminophen [cytosol] -> 3-methoxy-acetaminophen [periplasm]

49. 3-methoxy-acetaminophen diffusion extracellular to periplasm
   3-methoxy-acetaminophen [extracellular space] <-> 3-methoxy-acetaminophen [periplasm]

50. 3-Hydroxy Carbamazepine Glucuronide diffusion extracellular to periplasm
   3-Hydroxy Carbamazepine Glucuronide [extracellular space] <-> 3-Hydroxy Carbamazepine Glucuronide [periplasm]

51. Glucuronate transport in via proton symport 3-Hydroxy Carbamazepine Glucuronide, periplasmatic
   3-Hydroxy Carbamazepine Glucuronide [periplasm] + proton [periplasm] -> 3-Hydroxy Carbamazepine Glucuronide [cytosol] + proton [cytosol]

52. beta-glucuronidase reaction product export 3-Hydroxycarbamazepine, periplasmatic
   3-Hydroxycarbamazepine [cytosol] -> 3-Hydroxycarbamazepine [periplasm]

53. 3-Hydroxycarbamazepine diffusion extracellular to periplasm
   3-Hydroxycarbamazepine [extracellular space] <-> 3-Hydroxycarbamazepine [periplasm]

54. 3-Hydroxydesloratadine Glucuronide diffusion extracellular to periplasm
   3-Hydroxydesloratadine Glucuronide [extracellular space] <-> 3-Hydroxydesloratadine Glucuronide [periplasm]

55. Glucuronate transport in via proton symport 3-Hydroxydesloratadine Glucuronide, periplasmatic
   3-Hydroxydesloratadine Glucuronide [periplasm] + proton [periplasm] -> 3-Hydroxydesloratadine Glucuronide [cytosol] + proton [cytosol]

56. beta-glucuronidase reaction product export 3-Hydroxydesloratadine, periplasmatic
   3-Hydroxydesloratadine [cytosol] -> 3-Hydroxydesloratadine [periplasm]

57. 3-Hydroxydesloratadine diffusion extracellular to periplasm
   3-Hydroxydesloratadine [extracellular space] <-> 3-Hydroxydesloratadine [periplasm]

58. 3-Hydroxy N-Desethylamiodarone Glucuronide (3-Hydroxy_MDEA_Glc) (M15) diffusion extracellular to periplasm
   3-Hydroxy N-Desethylamiodarone Glucuronide (3-Hydroxy_MDEA_Glc) (M15) [extracellular space] <-> 3-Hydroxy N-Desethylamiodarone Glucuronide (3-Hydroxy_MDEA_Glc) (M15) [periplasm]

59. Glucuronate transport in via proton symport 3-Hydroxy N-Desethylamiodarone Glucuronide (3-Hydroxy_MDEA_Glc) (M15), periplasmatic
   3-Hydroxy N-Desethylamiodarone Glucuronide (3-Hydroxy_MDEA_Glc) (M15) [periplasm] + proton [periplasm] -> 3-Hydroxy N-Desethylamiodarone Glucuronide (3-Hydroxy_MDEA_Glc) (M15) [cytosol] + proton [cytosol]

60. beta-glucuronidase reaction product export 3-Hydroxy N-Desethylamiodarone (3-Hydroxy_MDEA) (M8), periplasmatic
   3-Hydroxy N-Desethylamiodarone (3-Hydroxy_MDEA) (M8) [cytosol] -> 3-Hydroxy N-Desethylamiodarone (3-Hydroxy_MDEA) (M8) [periplasm]

61. 3-Hydroxy N-Desethylamiodarone (3-Hydroxy_MDEA) (M8) diffusion extracellular to periplasm
   3-Hydroxy N-Desethylamiodarone (3-Hydroxy_MDEA) (M8) [extracellular space] <-> 3-Hydroxy N-Desethylamiodarone (3-Hydroxy_MDEA) (M8) [periplasm]

62. 3-Hydroxymorphinan O-Glucuronide diffusion extracellular to periplasm
   3-Hydroxymorphinan O-Glucuronide [extracellular space] <-> 3-Hydroxymorphinan O-Glucuronide [periplasm]

63. Glucuronate transport in via proton symport 3-Hydroxymorphinan O-Glucuronide, periplasmatic
   3-Hydroxymorphinan O-Glucuronide [periplasm] + proton [periplasm] -> 3-Hydroxymorphinan O-Glucuronide [cytosol] + proton [cytosol]

64. beta-glucuronidase reaction product export 3-Hydroxymorphinan, periplasmatic
   3-Hydroxymorphinan [cytosol] -> 3-Hydroxymorphinan [periplasm]

65. 3-Hydroxymorphinan diffusion extracellular to periplasm
   3-Hydroxymorphinan [extracellular space] <-> 3-Hydroxymorphinan [periplasm]

66. 4-Aminobutanoate diffusion extracellular to periplasm
   4-Aminobutanoate [extracellular space] <-> 4-Aminobutanoate [periplasm]

67. 4-aminobutyrate reversible transport in via proton symport, irreversible, periplasmatic
   4-Aminobutanoate [periplasm] + proton [periplasm] -> 4-Aminobutanoate [cytosol] + proton [cytosol]

68. 4-aminobutyrate/glutamate antiport, periplasmatic
   4-Aminobutanoate [cytosol] + L-glutamate [periplasm] <-> 4-Aminobutanoate [periplasm] + L-glutamate [cytosol]

69. 4-Aminobenzoate diffusion extracellular to periplasm
   4-Aminobenzoate [extracellular space] <-> 4-Aminobenzoate [periplasm]

70. 4-aminobenzoic acid transport via proton symport, periplasmatic
   4-Aminobenzoate [periplasm] + proton [periplasm] -> 4-Aminobenzoate [cytosol] + proton [cytosol]

71. 4-Dehydroxytempol 1-O-Glucuronide diffusion extracellular to periplasm
   4-Dehydroxytempol 1-O-Glucuronide [extracellular space] <-> 4-Dehydroxytempol 1-O-Glucuronide [periplasm]

72. Glucuronate transport in via proton symport 4-Dehydroxytempol 1-O-Glucuronide, periplasmatic
   4-Dehydroxytempol 1-O-Glucuronide [periplasm] + proton [periplasm] -> 4-Dehydroxytempol 1-O-Glucuronide [cytosol] + proton [cytosol]

73. beta-glucuronidase reaction product export 4-Dehydroxytempol, periplasmatic
   4-Dehydroxytempol [cytosol] -> 4-Dehydroxytempol [periplasm]

74. 4-Dehydroxytempol diffusion extracellular to periplasm
   4-Dehydroxytempol [extracellular space] <-> 4-Dehydroxytempol [periplasm]

75. 4-OH-midazolam-glucuronide diffusion extracellular to periplasm
   4-OH-midazolam-glucuronide [extracellular space] <-> 4-OH-midazolam-glucuronide [periplasm]

76. Glucuronate transport in via proton symport 4-OH-midazolam-glucuronide, periplasmatic
   4-OH-midazolam-glucuronide [periplasm] + proton [periplasm] -> 4-OH-midazolam-glucuronide [cytosol] + proton [cytosol]

77. beta-glucuronidase reaction product export 4-OH-midazolam, periplasmatic
   4-OH-midazolam [cytosol] -> 4-OH-midazolam [periplasm]

78. 4-OH-midazolam diffusion extracellular to periplasm
   4-OH-midazolam [extracellular space] <-> 4-OH-midazolam [periplasm]

79. 4-Hydroxydiclofenac Glucuronide diffusion extracellular to periplasm
   4-Hydroxydiclofenac Glucuronide [extracellular space] <-> 4-Hydroxydiclofenac Glucuronide [periplasm]

80. Glucuronate transport in via proton symport 4-Hydroxydiclofenac Glucuronide, periplasmatic
   4-Hydroxydiclofenac Glucuronide [periplasm] + proton [periplasm] -> 4-Hydroxydiclofenac Glucuronide [cytosol] + proton [cytosol]

81. beta-glucuronidase reaction product export 4-Hydroxydiclofenac, periplasmatic
   4-Hydroxydiclofenac [cytosol] -> 4-Hydroxydiclofenac [periplasm]

82. 4-Hydroxydiclofenac diffusion extracellular to periplasm
   4-Hydroxydiclofenac [extracellular space] <-> 4-Hydroxydiclofenac [periplasm]

83. 4-Hydroxybenzyl Ketoprofen Glucuronide diffusion extracellular to periplasm
   4-Hydroxybenzyl Ketoprofen Glucuronide [extracellular space] <-> 4-Hydroxybenzyl Ketoprofen Glucuronide [periplasm]

84. Glucuronate transport in via proton symport 4-Hydroxybenzyl Ketoprofen Glucuronide, periplasmatic
   4-Hydroxybenzyl Ketoprofen Glucuronide [periplasm] + proton [periplasm] -> 4-Hydroxybenzyl Ketoprofen Glucuronide [cytosol] + proton [cytosol]

85. beta-glucuronidase reaction product export 4-Hydroxybenzyl Ketoprofen, periplasmatic
   4-Hydroxybenzyl Ketoprofen [cytosol] -> 4-Hydroxybenzyl Ketoprofen [periplasm]

86. 4-Hydroxybenzyl Ketoprofen diffusion extracellular to periplasm
   4-Hydroxybenzyl Ketoprofen [extracellular space] <-> 4-Hydroxybenzyl Ketoprofen [periplasm]

87. 4-Hydroxy Levamisole Glucuronide diffusion extracellular to periplasm
   4-Hydroxy Levamisole Glucuronide [extracellular space] <-> 4-Hydroxy Levamisole Glucuronide [periplasm]

88. Glucuronate transport in via proton symport 4-Hydroxy Levamisole Glucuronide, periplasmatic
   4-Hydroxy Levamisole Glucuronide [periplasm] + proton [periplasm] -> 4-Hydroxy Levamisole Glucuronide [cytosol] + proton [cytosol]

89. beta-glucuronidase reaction product export 4-Hydroxy Levamisole (M1), periplasmatic
   4-Hydroxy Levamisole (M1) [cytosol] -> 4-Hydroxy Levamisole (M1) [periplasm]

90. 4-Hydroxy Levamisole (M1) diffusion extracellular to periplasm
   4-Hydroxy Levamisole (M1) [extracellular space] <-> 4-Hydroxy Levamisole (M1) [periplasm]

91. 4-Hydroxymethamphetamine Glucuronide diffusion extracellular to periplasm
   4-Hydroxymethamphetamine Glucuronide [extracellular space] <-> 4-Hydroxymethamphetamine Glucuronide [periplasm]

92. Glucuronate transport in via proton symport 4-Hydroxymethamphetamine Glucuronide, periplasmatic
   4-Hydroxymethamphetamine Glucuronide [periplasm] + proton [periplasm] -> 4-Hydroxymethamphetamine Glucuronide [cytosol] + proton [cytosol]

93. beta-glucuronidase reaction product export 4-Hydroxymethamphetamine, periplasmatic
   4-Hydroxymethamphetamine [cytosol] -> 4-Hydroxymethamphetamine [periplasm]

94. 4-Hydroxymethamphetamine diffusion extracellular to periplasm
   4-Hydroxymethamphetamine [extracellular space] <-> 4-Hydroxymethamphetamine [periplasm]

95. 4-Hydroxypropranolol Glucuronide diffusion extracellular to periplasm
   4-Hydroxypropranolol Glucuronide [extracellular space] <-> 4-Hydroxypropranolol Glucuronide [periplasm]

96. Glucuronate transport in via proton symport 4-Hydroxypropranolol Glucuronide, periplasmatic
   4-Hydroxypropranolol Glucuronide [periplasm] + proton [periplasm] -> 4-Hydroxypropranolol Glucuronide [cytosol] + proton [cytosol]

97. beta-glucuronidase reaction product export 4-Hydroxypropanolol, periplasmatic
   4-Hydroxypropanolol [cytosol] -> 4-Hydroxypropanolol [periplasm]

98. 4-Hydroxypropanolol diffusion extracellular to periplasm
   4-Hydroxypropanolol [extracellular space] <-> 4-Hydroxypropanolol [periplasm]

99. 4-Hydroxy Triazolam Glucuronide diffusion extracellular to periplasm
   4-Hydroxy Triazolam Glucuronide [extracellular space] <-> 4-Hydroxy Triazolam Glucuronide [periplasm]

100. Glucuronate transport in via proton symport 4-Hydroxy Triazolam Glucuronide, periplasmatic
   4-Hydroxy Triazolam Glucuronide [periplasm] + proton [periplasm] -> 4-Hydroxy Triazolam Glucuronide [cytosol] + proton [cytosol]

101. beta-glucuronidase reaction product export 4-Hydroxytriazolam, periplasmatic
   4-Hydroxytriazolam [cytosol] -> 4-Hydroxytriazolam [periplasm]

102. 4-Hydroxytriazolam diffusion extracellular to periplasm
   4-Hydroxytriazolam [extracellular space] <-> 4-Hydroxytriazolam [periplasm]

103. 4-Hydroxyvoriconazole Glucuronide diffusion extracellular to periplasm
   4-Hydroxyvoriconazole Glucuronide [extracellular space] <-> 4-Hydroxyvoriconazole Glucuronide [periplasm]

104. Glucuronate transport in via proton symport 4-Hydroxyvoriconazole Glucuronide, periplasmatic
   4-Hydroxyvoriconazole Glucuronide [periplasm] + proton [periplasm] -> 4-Hydroxyvoriconazole Glucuronide [cytosol] + proton [cytosol]

105. beta-glucuronidase reaction product export 4-Hydroxyvoriconazole, periplasmatic
   4-Hydroxyvoriconazole [cytosol] -> 4-Hydroxyvoriconazole [periplasm]

106. 4-Hydroxyvoriconazole diffusion extracellular to periplasm
   4-Hydroxyvoriconazole [extracellular space] <-> 4-Hydroxyvoriconazole [periplasm]

107. 5-aminosalicylic acid (Mesalamine) diffusion extracellular to periplasm
   5-Aminosalicylic Acid (Mesalamine) [extracellular space] <-> 5-Aminosalicylic Acid (Mesalamine) [periplasm]

108. 5-aminosalicylic acid permease, periplasmatic
   5-Aminosalicylic Acid (Mesalamine) [periplasm] <-> 5-Aminosalicylic Acid (Mesalamine) [cytosol]

109. 5-Fluorouracil diffusion extracellular to periplasm
   5-Fluorouracil [extracellular space] <-> 5-Fluorouracil [periplasm]

110. 5-Fluorouracil transport via Faciliated Diffusion, periplasmatic
   5-Fluorouracil [periplasm] <-> 5-Fluorouracil [cytosol]

111. 5-Methyltetrahydrofolate diffusion extracellular to periplasm
   5-Methyltetrahydrofolate [extracellular space] <-> 5-Methyltetrahydrofolate [periplasm]

112. 5-hydroxy-fluvastatin-glucuronide diffusion extracellular to periplasm
   5-hydroxy-fluvastatin-glucuronide [extracellular space] <-> 5-hydroxy-fluvastatin-glucuronide [periplasm]

113. Glucuronate transport in via proton symport 5-hydroxy-fluvastatin-glucuronide, periplasmatic
   5-hydroxy-fluvastatin-glucuronide [periplasm] + proton [periplasm] -> 5-hydroxy-fluvastatin-glucuronide [cytosol] + proton [cytosol]

114. beta-glucuronidase reaction product export 5-hydroxy-fluvastatin, periplasmatic
   5-hydroxy-fluvastatin [cytosol] -> 5-hydroxy-fluvastatin [periplasm]

115. 5-hydroxy-fluvastatin diffusion extracellular to periplasm
   5-hydroxy-fluvastatin [extracellular space] <-> 5-hydroxy-fluvastatin [periplasm]

116. 5-Hydroxy-Sulfapyridine-O-Glucuronide diffusion extracellular to periplasm
   5-Hydroxy-Sulfapyridine-O-Glucuronide [extracellular space] <-> 5-Hydroxy-Sulfapyridine-O-Glucuronide [periplasm]

117. Glucuronate transport in via proton symport 5-Hydroxy-Sulfapyridine-O-Glucuronide, periplasmatic
   5-Hydroxy-Sulfapyridine-O-Glucuronide [periplasm] + proton [periplasm] -> 5-Hydroxy-Sulfapyridine-O-Glucuronide [cytosol] + proton [cytosol]

118. beta-glucuronidase reaction product export 5-Hydroxy-Sulfapyridine, periplasmatic
   5-Hydroxy-Sulfapyridine [cytosol] -> 5-Hydroxy-Sulfapyridine [periplasm]

119. 5-Hydroxy-Sulfapyridine diffusion extracellular to periplasm
   5-Hydroxy-Sulfapyridine [extracellular space] <-> 5-Hydroxy-Sulfapyridine [periplasm]

120. 6-beta-OH-gliclazide-glucuronide diffusion extracellular to periplasm
   6-beta-OH-gliclazide-glucuronide [extracellular space] <-> 6-beta-OH-gliclazide-glucuronide [periplasm]

121. Glucuronate transport in via proton symport 6-beta-OH-gliclazide-glucuronide, periplasmatic
   6-beta-OH-gliclazide-glucuronide [periplasm] + proton [periplasm] -> 6-beta-OH-gliclazide-glucuronide [cytosol] + proton [cytosol]

122. beta-glucuronidase reaction product export 6-beta-OH-gliclazide, periplasmatic
   6-beta-OH-gliclazide [cytosol] -> 6-beta-OH-gliclazide [periplasm]

123. 6-beta-OH-gliclazide diffusion extracellular to periplasm
   6-beta-OH-gliclazide [extracellular space] <-> 6-beta-OH-gliclazide [periplasm]

124. 6-hydroxy-fluvastatin-glucuronide diffusion extracellular to periplasm
   6-hydroxy-fluvastatin-glucuronide [extracellular space] <-> 6-hydroxy-fluvastatin-glucuronide [periplasm]

125. Glucuronate transport in via proton symport 6-hydroxy-fluvastatin-glucuronide, periplasmatic
   6-hydroxy-fluvastatin-glucuronide [periplasm] + proton [periplasm] -> 6-hydroxy-fluvastatin-glucuronide [cytosol] + proton [cytosol]

126. beta-glucuronidase reaction product export 6-hydroxy-fluvastatin, periplasmatic
   6-hydroxy-fluvastatin [cytosol] -> 6-hydroxy-fluvastatin [periplasm]

127. 6-hydroxy-fluvastatin diffusion extracellular to periplasm
   6-hydroxy-fluvastatin [extracellular space] <-> 6-hydroxy-fluvastatin [periplasm]

128. 7-Aminoclonazepam diffusion extracellular to periplasm
   7-Aminoclonazepam [extracellular space] <-> 7-Aminoclonazepam [periplasm]

129. 7-beta-OH-gliclazide-glucuronide diffusion extracellular to periplasm
   7-beta-OH-gliclazide-glucuronide [extracellular space] <-> 7-beta-OH-gliclazide-glucuronide [periplasm]

130. Glucuronate transport in via proton symport (in),7-beta-OH-gliclazide-glucuronide, periplasmatic
   7-beta-OH-gliclazide-glucuronide [periplasm] + proton [periplasm] -> 7-beta-OH-gliclazide-glucuronide [cytosol] + proton [cytosol]

131. beta-glucuronidase reaction product export,7-beta-OH-gliclazide, periplasmatic
   7-beta-OH-gliclazide [cytosol] -> 7-beta-OH-gliclazide [periplasm]

132. 7-beta-OH-gliclazide diffusion extracellular to periplasm
   7-beta-OH-gliclazide [extracellular space] <-> 7-beta-OH-gliclazide [periplasm]

133. 7-Dehydrochenodeoxycholate diffusion extracellular to periplasm
   7-Dehydrochenodeoxycholate [extracellular space] <-> 7-Dehydrochenodeoxycholate [periplasm]

134. 3alpha,12alpha-Dihydroxy-7-oxo-5beta-cholanate diffusion extracellular to periplasm
   3alpha,12alpha-Dihydroxy-7-oxo-5beta-cholanate [extracellular space] <-> 3alpha,12alpha-Dihydroxy-7-oxo-5beta-cholanate [periplasm]

135. Bile acid transport, 7-Dehydrocholate, periplasmatic
   3alpha,12alpha-Dihydroxy-7-oxo-5beta-cholanate [periplasm] + proton [periplasm] <-> 3alpha,12alpha-Dihydroxy-7-oxo-5beta-cholanate [cytosol] + proton [cytosol]

136. 7-hydroxy-Efavirenz Glucuronide diffusion extracellular to periplasm
   7-hydroxy-Efavirenz Glucuronide [extracellular space] <-> 7-hydroxy-Efavirenz Glucuronide [periplasm]

137. Glucuronate transport in via proton symport 7-hydroxy-Efavirenz Glucuronide, periplasmatic
   7-hydroxy-Efavirenz Glucuronide [periplasm] + proton [periplasm] -> 7-hydroxy-Efavirenz Glucuronide [cytosol] + proton [cytosol]

138. beta-glucuronidase reaction product export 7-hydroxy-Efavirenz, periplasmatic
   7-hydroxy-Efavirenz [cytosol] -> 7-hydroxy-Efavirenz [periplasm]

139. 7-hydroxy-Efavirenz diffusion extracellular to periplasm
   7-hydroxy-Efavirenz [extracellular space] <-> 7-hydroxy-Efavirenz [periplasm]

140. 8,14-Dihydroxyefavirenz Glucuronide diffusion extracellular to periplasm
   8,14-Dihydroxyefavirenz Glucuronide [extracellular space] <-> 8,14-Dihydroxyefavirenz Glucuronide [periplasm]

141. Glucuronate transport in via proton symport 8 14-Dihydroxyefavirenz Glucuronide, periplasmatic
   8,14-Dihydroxyefavirenz Glucuronide [periplasm] + proton [periplasm] -> 8,14-Dihydroxyefavirenz Glucuronide [cytosol] + proton [cytosol]

142. beta-glucuronidase reaction product export 8 14-Dihydroxyefavirenz, periplasmatic
   8,14-Dihydroxyefavirenz [cytosol] -> 8,14-Dihydroxyefavirenz [periplasm]

143. 8,14-Dihydroxyefavirenz diffusion extracellular to periplasm
   8,14-Dihydroxyefavirenz [extracellular space] <-> 8,14-Dihydroxyefavirenz [periplasm]

144. 8-hydroxy-Efavirenz Glucuronide diffusion extracellular to periplasm
   8-hydroxy-Efavirenz Glucuronide [extracellular space] <-> 8-hydroxy-Efavirenz Glucuronide [periplasm]

145. Glucuronate transport in via proton symport 8-hydroxy-Efavirenz Glucuronide, periplasmatic
   8-hydroxy-Efavirenz Glucuronide [periplasm] + proton [periplasm] -> 8-hydroxy-Efavirenz Glucuronide [cytosol] + proton [cytosol]

146. beta-glucuronidase reaction product export 8-hydroxy-Efavirenz, periplasmatic
   8-hydroxy-Efavirenz [cytosol] -> 8-hydroxy-Efavirenz [periplasm]

147. 8-hydroxy-Efavirenz diffusion extracellular to periplasm
   8-hydroxy-Efavirenz [extracellular space] <-> 8-hydroxy-Efavirenz [periplasm]

148. N-Acetyl-5-Aminosalicylic Acid permease, periplasmatic
   N-Acetyl-5-Aminosalicylic Acid [cytosol] <-> N-Acetyl-5-Aminosalicylic Acid [periplasm]

149. N-Acetyl-5-Aminosalicylic Acid diffusion extracellular to periplasm
   N-Acetyl-5-Aminosalicylic Acid [extracellular space] <-> N-Acetyl-5-Aminosalicylic Acid [periplasm]

150. acetaldehyde diffusion extracellular to periplasm
   Acetaldehyde [extracellular space] <-> Acetaldehyde [periplasm]

151. Acetaldehyde Reversible Transport, periplasmatic
   Acetaldehyde [periplasm] <-> Acetaldehyde [cytosol]

152. N-acetyl-D-glucosamine diffusion extracellular to periplasm
   N-acetyl-D-glucosamine [extracellular space] <-> N-acetyl-D-glucosamine [periplasm]

153. N-Acetyl-D-glucosamine transport via PEP:Pyr PTS, periplasmatic
   N-acetyl-D-glucosamine [periplasm] + Phosphoenolpyruvate [cytosol] -> N-acetyl-D-glucosamine 6-phosphate(2-) [cytosol] + Pyruvate [cytosol]

154. N-Acetylisoniazid permease, periplasmatic
   N-Acetylisoniazid [cytosol] <-> N-Acetylisoniazid [periplasm]

155. N-Acetylisoniazid diffusion extracellular to periplasm
   N-Acetylisoniazid [extracellular space] <-> N-Acetylisoniazid [periplasm]

156. Acetaminophen glucuronide diffusion extracellular to periplasm
   Acetaminophen glucuronide [extracellular space] <-> Acetaminophen glucuronide [periplasm]

157. Glucuronate transport in via proton symport Acetaminophen glucuronide, periplasmatic
   Acetaminophen glucuronide [periplasm] + proton [periplasm] -> Acetaminophen glucuronide [cytosol] + proton [cytosol]

158. Acetaminophen Glucuronide diffusion extracellular to periplasm
   Acetaminophen Glucuronide [extracellular space] <-> Acetaminophen Glucuronide [periplasm]

159. Glucuronate transport in via proton symport Acetaminophen Glucuronide, periplasmatic
   Acetaminophen Glucuronide [periplasm] + proton [periplasm] -> Acetaminophen Glucuronide [cytosol] + proton [cytosol]

160. beta-glucuronidase reaction product export Acetaminophen, periplasmatic
   acetaminophen/ paracetamol [cytosol] -> acetaminophen/ paracetamol [periplasm]

161. acetaminophen/ paracetamol diffusion extracellular to periplasm
   acetaminophen/ paracetamol [extracellular space] <-> acetaminophen/ paracetamol [periplasm]

162. Acetyl 4-Aminobenzoylglycine Glucuronide diffusion extracellular to periplasm
   Acetyl 4-Aminobenzoylglycine Glucuronide [extracellular space] <-> Acetyl 4-Aminobenzoylglycine Glucuronide [periplasm]

163. Glucuronate transport in via proton symport Acetyl 4-Aminobenzoylglycine Glucuronide, periplasmatic
   Acetyl 4-Aminobenzoylglycine Glucuronide [periplasm] + proton [periplasm] -> Acetyl 4-Aminobenzoylglycine Glucuronide [cytosol] + proton [cytosol]

164. beta-glucuronidase reaction product export Acetyl 4-Aminobenzoylglycine, periplasmatic
   Acetyl 4-Aminobenzoylglycine [cytosol] -> Acetyl 4-Aminobenzoylglycine [periplasm]

165. Acetyl 4-Aminobenzoylglycine diffusion extracellular to periplasm
   Acetyl 4-Aminobenzoylglycine [extracellular space] <-> Acetyl 4-Aminobenzoylglycine [periplasm]

166. acetate diffusion extracellular to periplasm
   Acetate [extracellular space] <-> Acetate [periplasm]

167. acetate transporter, periplasmatic
   Acetate [periplasm] <-> Acetate [cytosol]

168. Adenosine diffusion extracellular to periplasm
   Adenosine [extracellular space] <-> Adenosine [periplasm]

169. Adenosine Transport Cnt3, periplasmatic
   Adenosine [periplasm] + proton [periplasm] <-> Adenosine [cytosol] + proton [cytosol]

170. Adenosylcobalamin diffusion extracellular to periplasm
   Adenosylcobalamin [extracellular space] <-> Adenosylcobalamin [periplasm]

171. Adenosylcobalamin transport via ABC system, periplasmatic
   Adenosylcobalamin [periplasm] + ATP [cytosol] + Water [cytosol] -> Adenosylcobalamin [cytosol] + ADP [cytosol] + proton [cytosol] + hydrogenphosphate [cytosol]

172. Release of B12 by SIMPle Diffusion, periplasmatic
   Adenosylcobalamin [cytosol] -> Adenosylcobalamin [periplasm]

173. 2-Oxoglutarate diffusion extracellular to periplasm
   2-Oxoglutarate [extracellular space] <-> 2-Oxoglutarate [periplasm]

174. 2-oxoglutarate reversible transport via symport, periplasmatic
   2-Oxoglutarate [periplasm] + proton [periplasm] <-> 2-Oxoglutarate [cytosol] + proton [cytosol]

175. L-alanyl-L-aspartate diffusion extracellular to periplasm
   L-alanyl-L-aspartate [extracellular space] <-> L-alanyl-L-aspartate [periplasm]

176. L-alanyl-L-aspartate transport via ABC system, periplasmatic
   L-alanyl-L-aspartate [periplasm] + ATP [cytosol] + Water [cytosol] -> ADP [cytosol] + L-alanyl-L-aspartate [cytosol] + proton [cytosol] + hydrogenphosphate [cytosol]

177. L-alanyl-L-glutamine diffusion extracellular to periplasm
   L-alanyl-L-glutamine [extracellular space] <-> L-alanyl-L-glutamine [periplasm]

178. L-alanyl-L-glutamine transport via ABC system, periplasmatic
   L-alanyl-L-glutamine [periplasm] + ATP [cytosol] + Water [cytosol] -> ADP [cytosol] + L-alanyl-L-glutamine [cytosol] + proton [cytosol] + hydrogenphosphate [cytosol]

179. L-alanyl-L-glutamate diffusion extracellular to periplasm
   L-alanyl-L-glutamate [extracellular space] <-> L-alanyl-L-glutamate [periplasm]

180. L-alanyl-L-glutamate transport via ABC system, periplasmatic
   L-alanyl-L-glutamate [periplasm] + ATP [cytosol] + Water [cytosol] -> ADP [cytosol] + L-alanyl-L-glutamate [cytosol] + proton [cytosol] + hydrogenphosphate [cytosol]

181. L-alanylglycine diffusion extracellular to periplasm
   L-alanylglycine [extracellular space] <-> L-alanylglycine [periplasm]

182. L-alanylglycine transport via ABC system, periplasmatic
   L-alanylglycine [periplasm] + ATP [cytosol] + Water [cytosol] -> ADP [cytosol] + L-alanylglycine [cytosol] + proton [cytosol] + hydrogenphosphate [cytosol]

183. L-alanyl-L-histidine diffusion extracellular to periplasm
   L-alanyl-L-histidine [extracellular space] <-> L-alanyl-L-histidine [periplasm]

184. L-alanyl-L-histidine transport via ABC system, periplasmatic
   L-alanyl-L-histidine [periplasm] + ATP [cytosol] + Water [cytosol] -> ADP [cytosol] + L-alanyl-L-histidine [cytosol] + proton [cytosol] + hydrogenphosphate [cytosol]

185. L-alanyl-L-leucine diffusion extracellular to periplasm
   L-alanyl-L-leucine [extracellular space] <-> L-alanyl-L-leucine [periplasm]

186. L-alanyl-L-leucine transport via ABC system, periplasmatic
   L-alanyl-L-leucine [periplasm] + ATP [cytosol] + Water [cytosol] -> ADP [cytosol] + L-alanyl-L-leucine [cytosol] + proton [cytosol] + hydrogenphosphate [cytosol]

187. L-alanyl-L-threonine diffusion extracellular to periplasm
   L-alanyl-L-threonine [extracellular space] <-> L-alanyl-L-threonine [periplasm]

188. L-alanyl-L-threonine transport via ABC system, periplasmatic
   L-alanyl-L-threonine [periplasm] + ATP [cytosol] + Water [cytosol] -> ADP [cytosol] + L-alanyl-L-threonine [cytosol] + proton [cytosol] + hydrogenphosphate [cytosol]

189. D-alanine diffusion extracellular to periplasm
   D-alanine [extracellular space] <-> D-alanine [periplasm]

190. D-Alanine Transport via Proton Symport, periplasmatic
   D-alanine [periplasm] + proton [periplasm] <-> D-alanine [cytosol] + proton [cytosol]

191. L-alanine diffusion extracellular to periplasm
   L-alanine [extracellular space] <-> L-alanine [periplasm]

192. Transport of Alanine via Pat4, periplasmatic
   L-alanine [periplasm] <-> L-alanine [cytosol]

193. L-alanine transport in via proton symport, periplasmatic
   L-alanine [periplasm] + proton [periplasm] -> L-alanine [cytosol] + proton [cytosol]

194. Allantoin diffusion extracellular to periplasm
   Allantoin [extracellular space] <-> Allantoin [periplasm]

195. Allatoin transport in via proton symport, periplasmatic
   Allantoin [periplasm] + proton [periplasm] <-> Allantoin [cytosol] + proton [cytosol]

196. 4-Hydroxyalprazolam Glucuronide diffusion extracellular to periplasm
   4-Hydroxyalprazolam Glucuronide [extracellular space] <-> 4-Hydroxyalprazolam Glucuronide [periplasm]

197. Glucuronate transport in via proton symport 4-Hydroxyalprazolam Glucuronide, periplasmatic
   4-Hydroxyalprazolam Glucuronide [periplasm] + proton [periplasm] -> 4-Hydroxyalprazolam Glucuronide [cytosol] + proton [cytosol]

198. beta-glucuronidase reaction product export 4-Hydroxyalprazolam, periplasmatic
   4-Hydroxyalprazolam [cytosol] -> 4-Hydroxyalprazolam [periplasm]

199. 4-Hydroxyalprazolam diffusion extracellular to periplasm
   4-Hydroxyalprazolam [extracellular space] <-> 4-Hydroxyalprazolam [periplasm]

200. Alpha-Hydroxyalprazolam Glucuronide diffusion extracellular to periplasm
   Alpha-Hydroxyalprazolam Glucuronide [extracellular space] <-> Alpha-Hydroxyalprazolam Glucuronide [periplasm]

201. Glucuronate transport in via proton symport Alpha-Hydroxyalprazolam Glucuronide, periplasmatic
   Alpha-Hydroxyalprazolam Glucuronide [periplasm] + proton [periplasm] -> Alpha-Hydroxyalprazolam Glucuronide [cytosol] + proton [cytosol]

202. beta-glucuronidase reaction product export Alpha-Hydroxyalprazolam, periplasmatic
   Alpha-Hydroxyalprazolam [cytosol] -> Alpha-Hydroxyalprazolam [periplasm]

203. Alpha-Hydroxyalprazolam diffusion extracellular to periplasm
   Alpha-Hydroxyalprazolam [extracellular space] <-> Alpha-Hydroxyalprazolam [periplasm]

204. Desmethylalfentanil Glucuronide (AM14 Glucuronide) diffusion extracellular to periplasm
   Desmethylalfentanil Glucuronide (AM14 Glucuronide) [extracellular space] <-> Desmethylalfentanil Glucuronide (AM14 Glucuronide) [periplasm]

205. Glucuronate transport in via proton symport Desmethylalfentanil Glucuronide (AM14 Glucuronide), periplasmatic
   Desmethylalfentanil Glucuronide (AM14 Glucuronide) [periplasm] + proton [periplasm] -> Desmethylalfentanil Glucuronide (AM14 Glucuronide) [cytosol] + proton [cytosol]

206. beta-glucuronidase reaction product export Desmethylalfentanil (AM14), periplasmatic
   Desmethylalfentanil (AM14) [cytosol] -> Desmethylalfentanil (AM14) [periplasm]

207. Desmethylalfentanil (AM14) diffusion extracellular to periplasm
   Desmethylalfentanil (AM14) [extracellular space] <-> Desmethylalfentanil (AM14) [periplasm]

208. beta-glucuronidase reaction product export AM1c (cyclosporine), periplasmatic
   AM1c (cyclosporine) [cytosol] -> AM1c (cyclosporine) [periplasm]

209. AM1c (cyclosporine) diffusion extracellular to periplasm
   AM1c (cyclosporine) [extracellular space] <-> AM1c (cyclosporine) [periplasm]

210. AM1c-glucuronide (cyclosporine) diffusion extracellular to periplasm
   AM1c-glucuronide (cyclosporine) [extracellular space] <-> AM1c-glucuronide (cyclosporine) [periplasm]

211. Glucuronate transport in via proton symport AM1c-glucuronide (cyclosporine), periplasmatic
   AM1c-glucuronide (cyclosporine) [periplasm] + proton [periplasm] -> AM1c-glucuronide (cyclosporine) [cytosol] + proton [cytosol]

212. N-(4-Hydroxyphenyl)Propanamide Glucuronide (AM5 Glucuronide) diffusion extracellular to periplasm
   N-(4-Hydroxyphenyl)Propanamide Glucuronide (AM5 Glucuronide) [extracellular space] <-> N-(4-Hydroxyphenyl)Propanamide Glucuronide (AM5 Glucuronide) [periplasm]